A KEGG organism pathway
Organism: Sphingobacterium sp. CZ-2 (Prokaryotes > Bacteria > Bacteroidota > Sphingobacterium)
Derived from the reference map by orthology, which does not show that the pathway is active here.

Genes:
mutS (E3D81_08345): DNA mismatch repair protein MutS [K03555]
E3D81_13310: endonuclease MutS2 [K07456]
mutL (E3D81_14525): DNA mismatch repair endonuclease MutL [K03572]
E3D81_07285: ATP-dependent DNA helicase [K03657; EC 5.6.2.4]
E3D81_13605: ATP-dependent helicase [K03657; EC 5.6.2.4]
xseA (E3D81_00995): exodeoxyribonuclease VII large subunit [K03601; EC 3.1.11.6]
xseB (E3D81_01000): exodeoxyribonuclease VII small subunit [K03602; EC 3.1.11.6]
recJ (E3D81_08615): single-stranded-DNA-specific exonuclease RecJ [K07462; EC 3.1.-.-]
E3D81_06600: single-stranded DNA-binding protein [K03111]
E3D81_15275: single-stranded DNA-binding protein [K03111]
dnaE (E3D81_04775): DNA polymerase III subunit alpha [K02337; EC 2.7.7.7]
dnaN (E3D81_17125): DNA polymerase III subunit beta [K02338; EC 2.7.7.7]
E3D81_11515: DNA polymerase III subunit gamma/tau [K02343; EC 2.7.7.7]
holA (E3D81_11140): DNA polymerase III subunit delta [K02340; EC 2.7.7.7]
E3D81_17130: hypothetical protein [K02341; EC 2.7.7.7]
E3D81_03905: DNA polymerase III subunit epsilon [K02342; EC 2.7.7.7]
E3D81_13070: DNA polymerase III subunit epsilon [K02342; EC 2.7.7.7]
E3D81_16105: DNA polymerase III subunit epsilon [K02342; EC 2.7.7.7]
ligA (E3D81_06270): DNA ligase (NAD(+)) LigA [K01972; EC 6.5.1.2]
E3D81_00110: DNA adenine methylase [K06223; EC 2.1.1.72]
E3D81_05320: DNA adenine methylase [K06223; EC 2.1.1.72]

Name of this pathway: Mismatch repair - Sphingobacterium sp. CZ-2
KEGG pathway sphz03430
Class: Genetic Information Processing > Replication and repair
